Amino sugar and nucleotide sugar metabolism in an organism or community that the file does not name
Subsystem of 166488Maize_C4GEM_vs1.0 (rtsantos3/RiceMM), a genome-scale metabolic model of an organism or community that the file does not name. It holds 7 reactions.
The model file names no subsystems; reactions are grouped by the subsystem or pathway that their identifiers have in BiGG, VMH, KEGG or MetaCyc, so a group may be only a fragment of its pathway.

- NADH + 2 Ferricytochrome b5 + H+_c → NAD+ + 2 Ferrocytochrome b5 in the cytosol . NADH-cytochrome b5 reductase, no gene assigned.
- ATP_c + D-Glucosamine → ADP_c + D-Glucosamine 6-phosphate in the cytosol . hexokinase, putative, no gene assigned.
- Acetyl-CoA + D-Glucosamine 6-phosphate ⇌ CoA_c + N-Acetyl-D-glucosamine 6-phosphate in the cytosol . GCN5-related N-acetyltransferase (GNAT) family, no gene assigned.
- UDP-glucose + HSO3- → UDP-6-sulfoquinovose + H2O_c in the cytosol . UDP-sulfoquinovose synthase / sulfite:UDP-glucose sulfotransferase / sulfolipid biosynthesis protein (SQD1), no gene assigned.
- Chitobiose + H2O_c → 2 N-Acetyl-D-glucosamine in the cytosol . glycosyl hydrolase family 20 protein, no gene assigned.
- Chitin + H2O_c → N-Acetyl-D-glucosaminide + Chitin in the cytosol . basic endochitinase, no gene assigned.
- Pentosans + H2O_c → Pentosans + L-Arabinose in the cytosol . glycosyl hydrolase family 1 protein / beta-glucosidase, putative (BG1), no gene assigned.